# Glycerophospholipid metabolism - Geobacillus thermoleovorans CCB_US3_UF5
KEGG pathway gte00564
Organism: Geobacillus thermoleovorans CCB_US3_UF5 (Prokaryotes > Bacteria > Bacilli > Geobacillus)
Genes are placed on KEGG's reference pathway by orthology. The organism may not use every step.
Only part of this genome's gene assignments is listed here.
Class: Metabolism > Lipid metabolism

## Reactions
  sn-Glycerol 1-phosphate => Heptaprenylglyceryl phosphate. sn-Glycerol 1-phosphate + all-trans-Heptaprenyl diphosphate <=> Heptaprenylglyceryl phosphate + Diphosphate (R12699, EC 2.5.1.-). Catalysed by heptaprenylglyceryl phosphate synthase: GTCCBUS3UF5_3610.
  Phosphatidylglycerol => Cardiolipin. 2 Phosphatidylglycerol <=> Cardiolipin + Glycerol (R07390, EC 2.7.8.-). Catalysed by cardiolipin synthase A/B: GTCCBUS3UF5_9750.
